Pathway: Bacterial secretion system - Chelativorans sp. BNC1
KEGG pathway mes03070
Organism: Chelativorans sp. BNC1 (Prokaryotes > Bacteria > Alphaproteobacteria > Chelativorans)
Projected from a reference pathway through KEGG orthologs, so not all of it need apply to this organism.
Class: Environmental Information Processing > Membrane transport

Genes
Meso_1569: type I secretion outer membrane protein, TolC family [K12340]
Meso_0104: type III secretion apparatus lipoprotein, YscJ/HrcJ family [K03222]
Meso_0110: Yop virulence translocation R [K03226]
Meso_0111: export protein FliQ, family 3 [K03227]
Meso_0112: type III secretion protein SpaR/YscT/HrcT [K03228]
Meso_0113: type III secretion exporter [K03229]
Meso_0119: type III secretion FHIPEP [K03230]
Meso_0107: type III secretion system ATPase, FliI/YscN [K03224; EC 7.4.2.8]
Meso_0109: surface presentation of antigens (SPOA) protein [K03225]
Meso_0106: hypothetical protein [K03223]
Meso_1796: protein translocase subunit secD [K12257]
Meso_1825: protein translocase subunit secE/sec61 gamma [K03073]
Meso_1635: protein translocase subunit secG [K03075]
Meso_1658: protein translocase subunit secY/sec61 alpha [K03076]
Meso_1797: protein translocase subunit yajC [K03210]
Meso_0376: protein translocase subunit yidC [K03217]
Meso_3014: protein translocase subunit secA [K03070; EC 7.4.2.8]
Meso_3389: signal recognition particle-docking protein FtsY [K03110]
Meso_3483: protein translocase subunit secB [K03071]
Meso_3341: signal recognition particle subunit FFH/SRP54 (srp54) [K03106; EC 3.6.5.4]
Meso_1806: twin-arginine translocation protein, TatA/E family subunit [K03116]
Meso_1805: twin-arginine translocation protein, TatB subunit [K03117]
Meso_1804: Sec-independent protein translocase TatC [K03118]
Meso_4349: Lytic transglycosylase, catalytic [K03194]
Meso_4179: VIRB2 type IV secretion [K03197]
Meso_4348: VIRB2 type IV secretion [K03197]
Meso_4178: type IV secretory pathway, VirB3-like protein [K03198]
Meso_4347: type IV secretory pathway, VirB3-like protein [K03198]
Meso_4345: type IV secretion system [K03200]
Meso_4342: putative type IV secretion system protein VirB7 [K03202]
Meso_4172: Conjugal transfer protein TrbG/VirB9/CagX [K03204]
Meso_4340: Conjugal transfer protein TrbG/VirB9/CagX [K03204]
Meso_4174: TrbL/VirB6 plasmid conjugal transfer protein [K03201]
Meso_4343: TrbL/VirB6 plasmid conjugal transfer protein [K03201]
Meso_4173: VirB8 [K03203]
Meso_4341: VirB8 [K03203]
Meso_4171: conjugation TrbI-like protein [K03195]
Meso_4339: conjugation TrbI-like protein [K03195]
Meso_4177: type IV secretion/conjugal transfer ATPase, VirB4 family [K03199; EC 7.4.2.8]
Meso_4346: type IV secretion/conjugal transfer ATPase, VirB4 family [K03199; EC 7.4.2.8]
Meso_4170: type II secretion system protein E [K03196; EC 7.4.2.8]
Meso_4338: type II secretion system protein E [K03196; EC 7.4.2.8]
Meso_4169: TRAG protein [K03205; EC 7.4.2.8]
Meso_4242: TRAG protein [K03205; EC 7.4.2.8]
Meso_4331: TRAG protein [K03205; EC 7.4.2.8]
